# 2-Oxocarboxylic acid metabolism - Paraburkholderia terrae
KEGG pathway pter01210
Organism: Paraburkholderia terrae (Prokaryotes > Bacteria > Betaproteobacteria > Paraburkholderia)
The steps and any description are KEGG's general ones. This genome's genes are matched to them by orthology.
Class: Pathway map

2-Oxocarboxylic acids, also called 2-oxo acids and alpha-keto acids, are the most elementary set of metabolites that includes pyruvate (2-oxopropanoate), 2-oxobutanoate, oxaloacetate (2-oxosuccinate) and 2-oxoglutarate. This diagram illustrates the architecture of chain extension and modification reaction modules for 2-oxocarboxylic acids. The chain extension module RM001 is a tricarboxylic pathway where acetyl-CoA derived carbon is used to extend the chain length by one. The chain modification modules RM002 (including RM032) and RM033, together with a reductive amination step (RC00006 or RC00036), generate basic and branched-chain amino acids, respectively. The modification module RM030 is used in the biosynthesis of glucosinolates, a class of plant secondary metabolites, for conversion to oxime followed by addition of thio-glucose moiety. Furthermore, the chain extension from 2-oxoadipate to 2-oxosuberate is followed by coenzyme B biosynthesis in methonogenic archaea.

[Valine/isoleucine biosynthesis, pyruvate => valine / 2-oxobutanoate => isoleucine (module M00019, complete in this genome)]
(1) Pyruvate => (S)-2-Acetolactate. (S)-2-Acetolactate + CO2 <=> 2 Pyruvate (R00226, EC 2.2.1.6). Catalysed by acetolactate synthase I/II/III large subunit: ilvB (C2L65_10675), C2L65_10930, C2L65_15690, C2L65_29270, C2L65_30140, ilvB (C2L65_30465), C2L65_44905; acetolactate synthase I/III small subunit: C2L65_10670.
(2) (S)-2-Acetolactate <=> 3-Hydroxy-3-methyl-2-oxobutanoic acid (R05071, EC 1.1.1.86). Catalysed by ketol-acid reductoisomerase: C2L65_10665.
(3) 3-Hydroxy-3-methyl-2-oxobutanoic acid => (R)-2,3-Dihydroxy-3-methylbutanoate. (R)-2,3-Dihydroxy-3-methylbutanoate + NADP+ <=> 3-Hydroxy-3-methyl-2-oxobutanoic acid + NADPH + H+ (R04440, EC 1.1.1.86). Catalysed by ketol-acid reductoisomerase: C2L65_10665.
Alternative to steps 2-3: (S)-2-Acetolactate => (R)-2,3-Dihydroxy-3-methylbutanoate. (R)-2,3-Dihydroxy-3-methylbutanoate + NADP+ <=> (S)-2-Acetolactate + NADPH + H+ (R04439, EC 1.1.1.86). Catalysed by ketol-acid reductoisomerase: C2L65_10665.
(4) (R)-2,3-Dihydroxy-3-methylbutanoate => 3-Methyl-2-oxobutanoic acid. (R)-2,3-Dihydroxy-3-methylbutanoate <=> 3-Methyl-2-oxobutanoic acid + H2O (R04441, EC 4.2.1.9). Catalysed by dihydroxy-acid dehydratase: ilvD (C2L65_11590), C2L65_20585.
(5) 3-Methyl-2-oxobutanoic acid <=> L-Valine. L-Valine + 2-Oxoglutarate <=> 3-Methyl-2-oxobutanoic acid + L-Glutamate (R01214, EC 2.6.1.42). Catalysed by branched-chain amino acid aminotransferase: C2L65_02295.
(6) New starting compound: 2-Oxobutanoate => (S)-2-Aceto-2-hydroxybutanoate. Pyruvate + 2-Oxobutanoate <=> (S)-2-Aceto-2-hydroxybutanoate + CO2 (R08648, EC 2.2.1.6). Catalysed by acetolactate synthase I/II/III large subunit: ilvB, C2L65_10930, C2L65_15690, C2L65_29270, C2L65_30140, C2L65_44905; acetolactate synthase I/III small subunit: C2L65_10670.
(7) (S)-2-Aceto-2-hydroxybutanoate <=> (R)-3-Hydroxy-3-methyl-2-oxopentanoate (R05069, EC 1.1.1.86). Catalysed by ketol-acid reductoisomerase: C2L65_10665.
(8) (R)-3-Hydroxy-3-methyl-2-oxopentanoate => (R)-2,3-Dihydroxy-3-methylpentanoate. (R)-2,3-Dihydroxy-3-methylpentanoate + NADP+ <=> (R)-3-Hydroxy-3-methyl-2-oxopentanoate + NADPH + H+ (R05068, EC 1.1.1.86). Catalysed by ketol-acid reductoisomerase: C2L65_10665.
(9) (R)-2,3-Dihydroxy-3-methylpentanoate => (S)-3-Methyl-2-oxopentanoic acid. (R)-2,3-Dihydroxy-3-methylpentanoate <=> (S)-3-Methyl-2-oxopentanoic acid + H2O (R05070, EC 4.2.1.9). Catalysed by dihydroxy-acid dehydratase: ilvD, C2L65_20585.
(10) (S)-3-Methyl-2-oxopentanoic acid <=> L-Isoleucine. L-Isoleucine + 2-Oxoglutarate <=> (S)-3-Methyl-2-oxopentanoic acid + L-Glutamate (R02199, EC 2.6.1.42). Catalysed by branched-chain amino acid aminotransferase: C2L65_02295.

[Citrate cycle, first carbon oxidation, oxaloacetate => 2-oxoglutarate (module M00010, complete in this genome)]
(1) Oxaloacetate + Acetyl-CoA => Citrate. Citrate + CoA <=> Acetyl-CoA + H2O + Oxaloacetate (R00351, EC 2.3.3.1, 2.3.3.5). Catalysed by citrate synthase: C2L65_02875, gltA (C2L65_24170), gltA (C2L65_28660), C2L65_36900, C2L65_40415, C2L65_41190; 2-methylcitrate synthase: C2L65_28710, C2L65_31375.
(2) Citrate => Isocitrate. Citrate <=> cis-Aconitate + H2O (R01325, EC 4.2.1.3). Catalysed by aconitate hydratase: acnA (C2L65_28725); aconitate hydratase 2 / 2-methylisocitrate dehydratase: acnB (C2L65_30040). Then: Isocitrate <=> cis-Aconitate + H2O (R01900, EC 4.2.1.3). Catalysed by aconitate hydratase: acnA; aconitate hydratase 2 / 2-methylisocitrate dehydratase: acnB. Alternatively: Citrate <=> Isocitrate (R01324, EC 4.2.1.3). Catalysed by aconitate hydratase: acnA; aconitate hydratase 2 / 2-methylisocitrate dehydratase: acnB.
(3) Isocitrate => 2-Oxoglutarate. Isocitrate + NADP+ <=> Oxalosuccinate + NADPH + H+ (R01899, EC 1.1.1.42). Catalysed by isocitrate dehydrogenase: C2L65_02955, C2L65_22650. Then: Oxalosuccinate <=> 2-Oxoglutarate + CO2 (R00268, EC 1.1.1.42). Catalysed by isocitrate dehydrogenase: C2L65_02955, C2L65_22650. Alternatively: Isocitrate + NADP+ <=> 2-Oxoglutarate + CO2 + NADPH + H+ (R00267, EC 1.1.1.42). Catalysed by isocitrate dehydrogenase: C2L65_02955, C2L65_22650. Alternatively: Isocitrate + NAD+ <=> 2-Oxoglutarate + CO2 + NADH + H+ (R00709, EC 1.1.1.41). Catalysed by isocitrate dehydrogenase (NAD+): C2L65_42425.

[Ornithine biosynthesis, glutamate => ornithine (module M00028, complete in this genome)]
(1) L-Glutamate => N-Acetyl-L-glutamate. Acetyl-CoA + L-Glutamate <=> CoA + N-Acetyl-L-glutamate (R00259, EC 2.3.1.1). Catalysed by glutamate N-acetyltransferase / amino-acid N-acetyltransferase: argJ (C2L65_13750); amino-acid N-acetyltransferase: C2L65_05485.
(2) N-Acetyl-L-glutamate => N-Acetyl-L-glutamate 5-phosphate. ATP + N-Acetyl-L-glutamate <=> ADP + N-Acetyl-L-glutamate 5-phosphate (R02649, EC 2.7.2.8). Catalysed by acetylglutamate kinase: argB (C2L65_00305).
(3) N-Acetyl-L-glutamate 5-phosphate => N-Acetyl-L-glutamate 5-semialdehyde. N-Acetyl-L-glutamate 5-semialdehyde + Orthophosphate + NADP+ <=> N-Acetyl-L-glutamate 5-phosphate + NADPH + H+ (R03443, EC 1.2.1.38). Catalysed by N-acetyl-gamma-glutamyl-phosphate reductase: argC (C2L65_14910), argC (C2L65_39710).
(4) N-Acetyl-L-glutamate 5-semialdehyde => N-Acetylornithine. N-Acetylornithine + 2-Oxoglutarate <=> N-Acetyl-L-glutamate 5-semialdehyde + L-Glutamate (R02283, EC 2.6.1.11). Catalysed by acetylornithine/N-succinyldiaminopimelate aminotransferase: C2L65_03105.
(5) N-Acetylornithine => L-Ornithine. N-Acetylornithine + H2O <=> Acetate + L-Ornithine (R00669, EC 3.5.1.16). Catalysed by acetylornithine deacetylase: argE (C2L65_08350), argE (C2L65_39320). Alternatively: N-Acetylornithine + L-Glutamate <=> L-Ornithine + N-Acetyl-L-glutamate (R02282, EC 2.3.1.35). Catalysed by glutamate N-acetyltransferase / amino-acid N-acetyltransferase: argJ.

[Leucine biosynthesis, 2-oxoisovalerate => 2-oxoisocaproate (module M00432, complete in this genome)]
(1) 3-Methyl-2-oxobutanoic acid + Acetyl-CoA => alpha-Isopropylmalate. alpha-Isopropylmalate + CoA <=> Acetyl-CoA + 3-Methyl-2-oxobutanoic acid + H2O (R01213, EC 2.3.3.13). Catalysed by 2-isopropylmalate synthase: leuA (C2L65_01505), C2L65_10645.
(2) alpha-Isopropylmalate => (2R,3S)-3-Isopropylmalate. alpha-Isopropylmalate <=> 2-Isopropylmaleate + H2O (R03968, EC 4.2.1.33). Catalysed by 3-isopropylmalate/(R)-2-methylmalate dehydratase large subunit: leuC (C2L65_28650), leuC (C2L65_37735), C2L65_41350; 3-isopropylmalate/(R)-2-methylmalate dehydratase small subunit: leuD (C2L65_28640), leuD (C2L65_37740), leuD (C2L65_45165). Then: (2R,3S)-3-Isopropylmalate <=> 2-Isopropylmaleate + H2O (R04001, EC 4.2.1.33). Catalysed by 3-isopropylmalate/(R)-2-methylmalate dehydratase large subunit: leuC, C2L65_41350; 3-isopropylmalate/(R)-2-methylmalate dehydratase small subunit: leuD.
(3) (2R,3S)-3-Isopropylmalate => 4-Methyl-2-oxopentanoate. (2R,3S)-3-Isopropylmalate + NAD+ <=> (2S)-2-Isopropyl-3-oxosuccinate + NADH + H+ (R04426, EC 1.1.1.85). Catalysed by 3-isopropylmalate dehydrogenase: leuB (C2L65_28635). Then: 4-Methyl-2-oxopentanoate + CO2 <=> (2S)-2-Isopropyl-3-oxosuccinate (R01652). Non-enzymatic.

[Isoleucine biosynthesis, pyruvate => 2-oxobutanoate (module M00535, partly present)]
(1) Pyruvate => (R)-2-Methylmalate. Reaction R07399. No gene is listed for this step.
(2) (R)-2-Methylmalate => 2-Methylmaleate. (R)-2-Methylmalate <=> 2-Methylmaleate + H2O (R03896, EC 4.2.1.35). Catalysed by 3-isopropylmalate/(R)-2-methylmalate dehydratase large subunit: leuC, C2L65_41350; 3-isopropylmalate/(R)-2-methylmalate dehydratase small subunit: leuD.
(3) 2-Methylmaleate => D-erythro-3-Methylmalate. 2-Methylmaleate + H2O <=> D-erythro-3-Methylmalate (R03898, EC 4.2.1.35). Catalysed by 3-isopropylmalate/(R)-2-methylmalate dehydratase large subunit: leuC, C2L65_41350; 3-isopropylmalate/(R)-2-methylmalate dehydratase small subunit: leuD.
(4) D-erythro-3-Methylmalate => 2-Oxobutanoate. 2-Oxobutanoate + CO2 + NADH + H+ <=> D-erythro-3-Methylmalate + NAD+ (R00994, EC 1.1.1.85). Catalysed by 3-isopropylmalate dehydrogenase: leuB.

[Further reactions]
L-Aspartate => 4-Phospho-L-aspartate. ATP + L-Aspartate <=> ADP + 4-Phospho-L-aspartate (R00480, EC 2.7.2.4). Catalysed by aspartate kinase: C2L65_06045.
4-Phospho-L-aspartate => L-Aspartate 4-semialdehyde. L-Aspartate 4-semialdehyde + Orthophosphate + NADP+ <=> 4-Phospho-L-aspartate + NADPH + H+ (R02291, EC 1.2.1.11). Catalysed by aspartate-semialdehyde dehydrogenase: asd (C2L65_28630).
2-Oxoglutarate <=> L-Glutamate. L-Alanine + 2-Oxoglutarate <=> Pyruvate + L-Glutamate (R00258, EC 2.6.1.2). Catalysed by alanine-synthesizing transaminase: C2L65_08695.
Links 2-Oxoglutarate + L-Phenylalanine and L-Glutamate + Phenylpyruvate. L-Phenylalanine + 2-Oxoglutarate <=> Phenylpyruvate + L-Glutamate (R00694, EC 2.6.1.1). Catalysed by aspartate aminotransferase: C2L65_32925, C2L65_39620.
Links 2-Oxoglutarate + L-Tyrosine and L-Glutamate + 3-(4-Hydroxyphenyl)pyruvate. L-Tyrosine + 2-Oxoglutarate <=> 3-(4-Hydroxyphenyl)pyruvate + L-Glutamate (R00734, EC 2.6.1.1). Catalysed by aspartate aminotransferase: C2L65_32925, C2L65_39620.
2-Oxoglutarate => Succinyl-CoA. 2-Oxoglutarate + CoA + NAD+ <=> Succinyl-CoA + CO2 + NADH + H+ (R08549, EC 1.2.1.105). Catalysed by 2-oxoglutarate dehydrogenase E1 component: sucA (C2L65_09350), sucA (C2L65_30485); dihydrolipoyl dehydrogenase: lpdA (C2L65_05610), lpdA (C2L65_09340), C2L65_23215, lpdA (C2L65_36245); 2-oxoglutarate dehydrogenase E2 component (dihydrolipoamide succinyltransferase): C2L65_09345.
2-Oxoadipate => Glutaryl-CoA. 2-Oxoadipate + CoA + NAD+ <=> Glutaryl-CoA + CO2 + NADH + H+ (R01933, EC 1.2.1.-). Catalysed by dihydrolipoyl dehydrogenase: lpdA, C2L65_23215; 2-oxoglutarate dehydrogenase E2 component (dihydrolipoamide succinyltransferase): C2L65_09345.
2-Oxoadipate <=> L-2-Aminoadipate. L-2-Aminoadipate + 2-Oxoglutarate <=> 2-Oxoadipate + L-Glutamate (R01939, EC 2.6.1.39). Catalysed by 2-aminoadipate transaminase: C2L65_11095.
Pyruvate => Acetyl-CoA. Pyruvate + CoA + NAD+ <=> Acetyl-CoA + CO2 + NADH + H+ (R00209, EC 1.2.1.104). Catalysed by pyruvate dehydrogenase E1 component: aceE (C2L65_05600), C2L65_10125; dihydrolipoyl dehydrogenase: lpdA, C2L65_23215; pyruvate dehydrogenase E2 component (dihydrolipoyllysine-residue acetyltransferase): aceF (C2L65_05605), C2L65_26545.
3-Methyl-2-oxobutanoic acid => 2-Methylpropanoyl-CoA. 3-Methyl-2-oxobutanoic acid + CoA + NAD+ <=> 2-Methylpropanoyl-CoA + CO2 + NADH + H+ (R01210, EC 1.2.1.25). Catalysed by 2-oxoisovalerate dehydrogenase E1 component subunit alpha: pdhA (C2L65_38190); 2-oxoisovalerate dehydrogenase E1 component subunit beta: C2L65_38185; dihydrolipoyl dehydrogenase: lpdA, C2L65_23215; 2-oxoisovalerate dehydrogenase E2 component (dihydrolipoyl transacylase): C2L65_38180.
2-Oxobutanoate <=> (S)-2-Aminobutanoate. (S)-2-Aminobutanoate + 2-Oxoglutarate <=> 2-Oxobutanoate + L-Glutamate (R10991, EC 2.6.1.42). Catalysed by branched-chain amino acid aminotransferase: C2L65_02295.
(S)-3-Methyl-2-oxopentanoic acid => (S)-2-Methylbutanoyl-CoA. (S)-3-Methyl-2-oxopentanoic acid + CoA + NAD+ <=> (S)-2-Methylbutanoyl-CoA + CO2 + NADH + H+ (R03171, EC 1.2.1.25). Catalysed by 2-oxoisovalerate dehydrogenase E1 component subunit alpha: pdhA; 2-oxoisovalerate dehydrogenase E1 component subunit beta: C2L65_38185; dihydrolipoyl dehydrogenase: lpdA, C2L65_23215; 2-oxoisovalerate dehydrogenase E2 component (dihydrolipoyl transacylase): C2L65_38180.
Oxaloacetate <=> L-Aspartate. L-Aspartate + 2-Oxoglutarate <=> Oxaloacetate + L-Glutamate (R00355, EC 2.6.1.1). Catalysed by aspartate aminotransferase: C2L65_32925, C2L65_39620.
alpha-Isopropylmalate => (2R,3S)-3-Isopropylmalate. (2R,3S)-3-Isopropylmalate <=> alpha-Isopropylmalate (R10170, EC 4.2.1.33). Catalysed by 3-isopropylmalate/(R)-2-methylmalate dehydratase large subunit: leuC, C2L65_41350; 3-isopropylmalate/(R)-2-methylmalate dehydratase small subunit: leuD.
(2R,3S)-3-Isopropylmalate => 4-Methyl-2-oxopentanoate. (2R,3S)-3-Isopropylmalate + NAD+ <=> 4-Methyl-2-oxopentanoate + CO2 + NADH + H+ (R10052, EC 1.1.1.85). Catalysed by 3-isopropylmalate dehydrogenase: leuB.
4-Methyl-2-oxopentanoate <=> L-Leucine. L-Leucine + 2-Oxoglutarate <=> 4-Methyl-2-oxopentanoate + L-Glutamate (R01090, EC 2.6.1.42). Catalysed by branched-chain amino acid aminotransferase: C2L65_02295.
4-Methyl-2-oxopentanoate => 3-Methylbutanoyl-CoA. 4-Methyl-2-oxopentanoate + CoA + NAD+ <=> 3-Methylbutanoyl-CoA + CO2 + NADH + H+ (R01651, EC 1.2.1.25). Catalysed by 2-oxoisovalerate dehydrogenase E1 component subunit alpha: pdhA; 2-oxoisovalerate dehydrogenase E1 component subunit beta: C2L65_38185; dihydrolipoyl dehydrogenase: lpdA, C2L65_23215; 2-oxoisovalerate dehydrogenase E2 component (dihydrolipoyl transacylase): C2L65_38180.
L-Alanine <=> Pyruvate. L-Alanine + Glyoxylate <=> Pyruvate + Glycine (R00369, EC 2.6.1.44, 2.6.1.-). Catalysed by alanine-glyoxylate transaminase / serine-glyoxylate transaminase / serine-pyruvate transaminase: C2L65_12525, C2L65_26265, C2L65_29190; 2-aminoadipate transaminase: C2L65_11095.
2-(2'-Methylthio)ethylmalic acid <=> 3-(2'-Methylthio)ethylmalic acid (R08620, EC 4.2.1.170). Catalysed by 3-isopropylmalate/(R)-2-methylmalate dehydratase large subunit: leuC, C2L65_41350.
Links 2-Oxo-5-methylthiopentanoic acid and Homomethionine. 2-Oxo-5-methylthiopentanoic acid + L-Amino acid <=> Homomethionine + 2-Oxo acid (R08622, EC 2.6.1.-). Catalysed by branched-chain amino acid aminotransferase: C2L65_02295.
2-(3'-Methylthio)propylmalic acid <=> 3-(3'-Methylthio)propylmalic acid (R08624, EC 4.2.1.170). Catalysed by 3-isopropylmalate/(R)-2-methylmalate dehydratase large subunit: leuC, C2L65_41350.
Links 2-Oxo-6-methylthiohexanoic acid and Dihomomethionine. 2-Oxo-6-methylthiohexanoic acid + L-Amino acid <=> Dihomomethionine + 2-Oxo acid (R08626, EC 2.6.1.-). Catalysed by branched-chain amino acid aminotransferase: C2L65_02295.
2-(4'-Methylthio)butylmalic acid <=> 3-(4'-Methylthio)butylmalic acid (R08628, EC 4.2.1.170). Catalysed by 3-isopropylmalate/(R)-2-methylmalate dehydratase large subunit: leuC, C2L65_41350.
2-(5'-Methylthio)pentylmalic acid <=> 3-(5'-Methylthio)pentylmalic acid (R08634, EC 4.2.1.170). Catalysed by 3-isopropylmalate/(R)-2-methylmalate dehydratase large subunit: leuC, C2L65_41350.
2-(6'-Methylthio)hexylmalic acid <=> 3-(6'-Methylthio)hexylmalic acid (R08641, EC 4.2.1.170). Catalysed by 3-isopropylmalate/(R)-2-methylmalate dehydratase large subunit: leuC, C2L65_41350.
2-(7'-Methylthio)heptylmalic acid <=> 3-(7'-Methylthio)heptylmalic acid (R08645, EC 4.2.1.170). Catalysed by 3-isopropylmalate/(R)-2-methylmalate dehydratase large subunit: leuC, C2L65_41350.

[Modules complete in this genome]
Valine/isoleucine biosynthesis, pyruvate => valine / 2-oxobutanoate => isoleucine (M00019)
Ornithine biosynthesis, glutamate => ornithine (M00028)
Citrate cycle, first carbon oxidation, oxaloacetate => 2-oxoglutarate (M00010)
Citrate cycle, second carbon oxidation, 2-oxoglutarate => oxaloacetate (M00011)
Leucine biosynthesis, 2-oxoisovalerate => 2-oxoisocaproate (M00432)
Pyruvate oxidation, pyruvate => acetyl-CoA (M00307)

[Related pathways]
Citrate cycle (TCA cycle); Arginine biosynthesis; Alanine, aspartate and glutamate metabolism; Glycine, serine and threonine metabolism; Cysteine and methionine metabolism; Valine, leucine and isoleucine biosynthesis; Lysine biosynthesis; Lysine degradation; Pyruvate metabolism; Propanoate metabolism; Methane metabolism
